Biosynthesis of secondary metabolites - Tsuneonella flava (part 1 of 2)
KEGG pathway tfv01110
Organism: Tsuneonella flava (Prokaryotes > Bacteria > Alphaproteobacteria > Tsuneonella)
Projected from a reference pathway through KEGG orthologs, so not all of it need apply to this organism.
Class: Pathway map

Valine/isoleucine biosynthesis, pyruvate => valine / 2-oxobutanoate => isoleucine (module M00019, complete in this genome):
1. Pyruvate <=> (S)-2-Acetolactate. (S)-2-Acetolactate + CO2 <=> 2 Pyruvate (R00226, EC 2.2.1.6). Catalysed by acetolactate synthase I/II/III large subunit: IDJ81_08720, ilvB (IDJ81_10960); acetolactate synthase I/III small subunit: ilvN (IDJ81_10965).
2. (S)-2-Acetolactate <=> 3-Hydroxy-3-methyl-2-oxobutanoic acid (R05071, EC 1.1.1.86). Catalysed by ketol-acid reductoisomerase: ilvC (IDJ81_10970).
3. 3-Hydroxy-3-methyl-2-oxobutanoic acid <=> (R)-2,3-Dihydroxy-3-methylbutanoate. (R)-2,3-Dihydroxy-3-methylbutanoate + NADP+ <=> 3-Hydroxy-3-methyl-2-oxobutanoic acid + NADPH + H+ (R04440, EC 1.1.1.86). Catalysed by ketol-acid reductoisomerase: ilvC.
- Alternative to steps 2-3: (S)-2-Acetolactate => (R)-2,3-Dihydroxy-3-methylbutanoate. (R)-2,3-Dihydroxy-3-methylbutanoate + NADP+ <=> (S)-2-Acetolactate + NADPH + H+ (R04439, EC 1.1.1.86). Catalysed by ketol-acid reductoisomerase: ilvC.
4. (R)-2,3-Dihydroxy-3-methylbutanoate <=> 3-Methyl-2-oxobutanoic acid. (R)-2,3-Dihydroxy-3-methylbutanoate <=> 3-Methyl-2-oxobutanoic acid + H2O (R04441, EC 4.2.1.9). Catalysed by dihydroxy-acid dehydratase: ilvD (IDJ81_11530).
5. 3-Methyl-2-oxobutanoic acid <=> L-Valine. L-Valine + 2-Oxoglutarate <=> 3-Methyl-2-oxobutanoic acid + L-Glutamate (R01214, EC 2.6.1.42). Catalysed by branched-chain amino acid aminotransferase: IDJ81_04190, IDJ81_09135.
6. New starting compound: 2-Oxobutanoate <=> (S)-2-Aceto-2-hydroxybutanoate. Pyruvate + 2-Oxobutanoate <=> (S)-2-Aceto-2-hydroxybutanoate + CO2 (R08648, EC 2.2.1.6). Catalysed by acetolactate synthase I/II/III large subunit: IDJ81_08720, ilvB; acetolactate synthase I/III small subunit: ilvN.
7. (S)-2-Aceto-2-hydroxybutanoate <=> (R)-3-Hydroxy-3-methyl-2-oxopentanoate (R05069, EC 1.1.1.86). Catalysed by ketol-acid reductoisomerase: ilvC.
8. (R)-3-Hydroxy-3-methyl-2-oxopentanoate <=> (R)-2,3-Dihydroxy-3-methylpentanoate. (R)-2,3-Dihydroxy-3-methylpentanoate + NADP+ <=> (R)-3-Hydroxy-3-methyl-2-oxopentanoate + NADPH + H+ (R05068, EC 1.1.1.86). Catalysed by ketol-acid reductoisomerase: ilvC.
9. (R)-2,3-Dihydroxy-3-methylpentanoate <=> (S)-3-Methyl-2-oxopentanoic acid. (R)-2,3-Dihydroxy-3-methylpentanoate <=> (S)-3-Methyl-2-oxopentanoic acid + H2O (R05070, EC 4.2.1.9). Catalysed by dihydroxy-acid dehydratase: ilvD.
10. (S)-3-Methyl-2-oxopentanoic acid <=> L-Isoleucine. L-Isoleucine + 2-Oxoglutarate <=> (S)-3-Methyl-2-oxopentanoic acid + L-Glutamate (R02199, EC 2.6.1.42). Catalysed by branched-chain amino acid aminotransferase: IDJ81_04190, IDJ81_09135.

Shikimate pathway, phosphoenolpyruvate + erythrose-4P => chorismate (module M00022, complete in this genome):
1. Phosphoenolpyruvate + D-Erythrose 4-phosphate <=> 2-Dehydro-3-deoxy-D-arabino-heptonate 7-phosphate. Phosphoenolpyruvate + D-Erythrose 4-phosphate + H2O <=> 2-Dehydro-3-deoxy-D-arabino-heptonate 7-phosphate + Orthophosphate (R01826, EC 2.5.1.54). Catalysed by 3-deoxy-7-phosphoheptulonate synthase: IDJ81_12805.
2. 2-Dehydro-3-deoxy-D-arabino-heptonate 7-phosphate <=> 3-Dehydroquinate. 2-Dehydro-3-deoxy-D-arabino-heptonate 7-phosphate <=> 3-Dehydroquinate + Orthophosphate (R03083, EC 4.2.3.4). Catalysed by 3-dehydroquinate synthase: IDJ81_12560.
3. 3-Dehydroquinate <=> 3-Dehydroshikimate. 3-Dehydroquinate <=> 3-Dehydroshikimate + H2O (R03084, EC 4.2.1.10). Catalysed by 3-dehydroquinate dehydratase II: aroQ (IDJ81_05335).
4. 3-Dehydroshikimate <=> Shikimate. Shikimate + NADP+ <=> 3-Dehydroshikimate + NADPH + H+ (R02413, EC 1.1.1.25). Catalysed by shikimate dehydrogenase: aroE (IDJ81_02730).
5. Shikimate <=> Shikimate 3-phosphate. ATP + Shikimate <=> ADP + Shikimate 3-phosphate (R02412, EC 2.7.1.71). Catalysed by shikimate kinase: IDJ81_12555.
6. Shikimate 3-phosphate <=> 5-O-(1-Carboxyvinyl)-3-phosphoshikimate. Phosphoenolpyruvate + Shikimate 3-phosphate <=> Orthophosphate + 5-O-(1-Carboxyvinyl)-3-phosphoshikimate (R03460, EC 2.5.1.19). Catalysed by 3-phosphoshikimate 1-carboxyvinyltransferase: aroA (IDJ81_10225).
7. 5-O-(1-Carboxyvinyl)-3-phosphoshikimate <=> Chorismate. 5-O-(1-Carboxyvinyl)-3-phosphoshikimate <=> Chorismate + Orthophosphate (R01714, EC 4.2.3.5). Catalysed by chorismate synthase: aroC (IDJ81_15205).

Tryptophan biosynthesis, chorismate => tryptophan (module M00023, complete in this genome):
1. Chorismate <=> Anthranilate. Chorismate + Ammonia <=> Anthranilate + Pyruvate + H2O (R00985, EC 4.1.3.27). Catalysed by anthranilate synthase component I: trpE (IDJ81_11170); anthranilate synthase component II: IDJ81_11185. Alternatively: Chorismate + L-Glutamine <=> Anthranilate + Pyruvate + L-Glutamate (R00986, EC 4.1.3.27). Catalysed by anthranilate synthase component I: trpE; anthranilate synthase component II: IDJ81_11185.
2. Anthranilate <=> N-(5-Phospho-D-ribosyl)anthranilate. N-(5-Phospho-D-ribosyl)anthranilate + Diphosphate <=> Anthranilate + 5-Phospho-alpha-D-ribose 1-diphosphate (R01073, EC 2.4.2.18). Catalysed by anthranilate phosphoribosyltransferase: trpD (IDJ81_11190).
3. N-(5-Phospho-D-ribosyl)anthranilate <=> 1-(2-Carboxyphenylamino)-1-deoxy-D-ribulose 5-phosphate (R03509, EC 5.3.1.24). Catalysed by phosphoribosylanthranilate isomerase: IDJ81_10100.
4. 1-(2-Carboxyphenylamino)-1-deoxy-D-ribulose 5-phosphate <=> Indoleglycerol phosphate. 1-(2-Carboxyphenylamino)-1-deoxy-D-ribulose 5-phosphate <=> Indoleglycerol phosphate + CO2 + H2O (R03508, EC 4.1.1.48). Catalysed by indole-3-glycerol phosphate synthase: trpC (IDJ81_11195).
5. Indoleglycerol phosphate <=> L-Tryptophan. L-Serine + Indoleglycerol phosphate <=> L-Tryptophan + D-Glyceraldehyde 3-phosphate + H2O (R02722, EC 4.2.1.20). Catalysed by tryptophan synthase alpha chain: IDJ81_10085; tryptophan synthase beta chain: trpB (IDJ81_10090).

Glyoxylate cycle (module M00012, complete in this genome):
1. Acetyl-CoA + Oxaloacetate <=> Citrate. Citrate + CoA <=> Acetyl-CoA + H2O + Oxaloacetate (R00351, EC 2.3.3.1, 2.3.3.5). Catalysed by citrate synthase: IDJ81_11225; 2-methylcitrate synthase: prpC (IDJ81_06875).
2. Citrate <=> cis-Aconitate. Citrate <=> cis-Aconitate + H2O (R01325, EC 4.2.1.3). Catalysed by aconitate hydratase A / 2-methylisocitrate dehydratase: acnA (IDJ81_15165).
3. cis-Aconitate <=> Isocitrate. Isocitrate <=> cis-Aconitate + H2O (R01900, EC 4.2.1.3). Catalysed by aconitate hydratase A / 2-methylisocitrate dehydratase: acnA.
4. Isocitrate <=> Glyoxylate. Isocitrate <=> Succinate + Glyoxylate (R00479, EC 4.1.3.1). Catalysed by isocitrate/methylisocitrate lyase: IDJ81_11115.
5. Acetyl-CoA + Glyoxylate <=> (S)-Malate. (S)-Malate + CoA <=> Acetyl-CoA + H2O + Glyoxylate (R00472, EC 2.3.3.9). Catalysed by malate synthase: IDJ81_07030.
6. (S)-Malate <=> Oxaloacetate. (S)-Malate + NAD+ <=> Oxaloacetate + NADH + H+ (R00342, EC 1.1.1.37). Catalysed by malate dehydrogenase: mdh (IDJ81_13125).

Threonine biosynthesis, aspartate => homoserine => threonine (module M00018, complete in this genome):
1. L-Aspartate <=> 4-Phospho-L-aspartate. ATP + L-Aspartate <=> ADP + 4-Phospho-L-aspartate (R00480, EC 2.7.2.4). Catalysed by aspartate kinase: IDJ81_06585.
2. 4-Phospho-L-aspartate <=> L-Aspartate 4-semialdehyde. L-Aspartate 4-semialdehyde + Orthophosphate + NADP+ <=> 4-Phospho-L-aspartate + NADPH + H+ (R02291, EC 1.2.1.11). Catalysed by aspartate-semialdehyde dehydrogenase: IDJ81_10275.
3. L-Aspartate 4-semialdehyde <=> L-Homoserine. L-Homoserine + NAD+ <=> L-Aspartate 4-semialdehyde + NADH + H+ (R01773, EC 1.1.1.3). Catalysed by homoserine dehydrogenase: IDJ81_03995. Alternatively: L-Homoserine + NADP+ <=> L-Aspartate 4-semialdehyde + NADPH + H+ (R01775, EC 1.1.1.3). Catalysed by homoserine dehydrogenase: IDJ81_03995.
4. L-Homoserine <=> O-Phospho-L-homoserine. ATP + L-Homoserine <=> ADP + O-Phospho-L-homoserine (R01771, EC 2.7.1.39). Catalysed by homoserine kinase type II: IDJ81_14735.
5. O-Phospho-L-homoserine <=> L-Threonine. O-Phospho-L-homoserine + H2O <=> L-Threonine + Orthophosphate (R01466, EC 4.2.3.1). Catalysed by threonine synthase: IDJ81_09450.

Lycopene biosynthesis, geranylgeranyl-PP => lycopene (module M00097, complete in this genome):
1. Geranylgeranyl diphosphate <=> Prephytoene diphosphate. 2 Geranylgeranyl diphosphate <=> Diphosphate + Prephytoene diphosphate (R02065, EC 2.5.1.32). Catalysed by 15-cis-phytoene synthase: IDJ81_14395.
2. Prephytoene diphosphate <=> 15-cis-Phytoene. Prephytoene diphosphate <=> Diphosphate + 15-cis-Phytoene (R04218, EC 2.5.1.32). Catalysed by 15-cis-phytoene synthase: IDJ81_14395.
3. 15-cis-Phytoene <=> 15,9'-dicis-Phytofluene. Reaction R09653. No gene is listed for this step.
4. 15,9'-dicis-Phytofluene <=> 9,15,9'-tricis-zeta-Carotene. Reaction R09654. No gene is listed for this step.
5. 9,15,9'-tricis-zeta-Carotene <=> 9,9'-dicis-zeta-Carotene. Reaction R09655. No gene is listed for this step.
6. 9,9'-dicis-zeta-Carotene <=> 7,9,9'-tricis-Neurosporene. Reaction R09656. No gene is listed for this step.
7. 7,9,9'-tricis-Neurosporene <=> 7,9,7',9'-tetracis-Lycopene. Reaction R09658. No gene is listed for this step.
8. 7,9,7',9'-tetracis-Lycopene <=> Lycopene. Reaction R07512. No gene is listed for this step.
9. From the product of step 2: 15-cis-Phytoene <=> all-trans-Phytofluene. 15-cis-Phytoene + Acceptor <=> all-trans-Phytofluene + Reduced acceptor (R09692, EC 1.3.99.28, 1.3.99.29, 1.3.99.31). Catalysed by phytoene desaturase: IDJ81_14385.
10. all-trans-Phytofluene <=> all-trans-zeta-Carotene. all-trans-Phytofluene + Acceptor <=> all-trans-zeta-Carotene + Reduced acceptor (R04787, EC 1.3.99.28, 1.3.99.29, 1.3.99.31). Catalysed by phytoene desaturase: IDJ81_14385.
11. all-trans-zeta-Carotene <=> all-trans-Neurosporene. all-trans-zeta-Carotene + Reduced acceptor + Oxygen <=> all-trans-Neurosporene + 2 H2O + Acceptor (R04798, EC 1.3.99.26, 1.3.99.28, 1.3.99.31). Catalysed by phytoene desaturase: IDJ81_14385.
12. all-trans-Neurosporene <=> Lycopene. all-trans-Neurosporene + Reduced acceptor + Oxygen <=> Lycopene + Acceptor + 2 H2O (R04800, EC 1.3.99.26, 1.3.99.31). Catalysed by phytoene desaturase: IDJ81_14385.

Leucine biosynthesis, 2-oxoisovalerate => 2-oxoisocaproate (module M00432, complete in this genome):
1. 3-Methyl-2-oxobutanoic acid + Acetyl-CoA <=> alpha-Isopropylmalate. alpha-Isopropylmalate + CoA <=> Acetyl-CoA + 3-Methyl-2-oxobutanoic acid + H2O (R01213, EC 2.3.3.13). Catalysed by 2-isopropylmalate synthase: leuA (IDJ81_10980).
2. alpha-Isopropylmalate <=> (2R,3S)-3-Isopropylmalate. alpha-Isopropylmalate <=> 2-Isopropylmaleate + H2O (R03968, EC 4.2.1.33). Catalysed by 3-isopropylmalate/(R)-2-methylmalate dehydratase large subunit: leuC (IDJ81_04535); 3-isopropylmalate/(R)-2-methylmalate dehydratase small subunit: leuD (IDJ81_04520). Then: (2R,3S)-3-Isopropylmalate <=> 2-Isopropylmaleate + H2O (R04001, EC 4.2.1.33). Catalysed by 3-isopropylmalate/(R)-2-methylmalate dehydratase large subunit: leuC; 3-isopropylmalate/(R)-2-methylmalate dehydratase small subunit: leuD.
3. (2R,3S)-3-Isopropylmalate => 4-Methyl-2-oxopentanoate. (2R,3S)-3-Isopropylmalate + NAD+ <=> (2S)-2-Isopropyl-3-oxosuccinate + NADH + H+ (R04426, EC 1.1.1.85). Catalysed by 3-isopropylmalate dehydrogenase: leuB (IDJ81_05755). Then: 4-Methyl-2-oxopentanoate + CO2 <=> (2S)-2-Isopropyl-3-oxosuccinate (R01652). Non-enzymatic.

Zeaxanthin biosynthesis, lycopene => beta-carotene => zeaxanthin (module M01045, complete in this genome):
1. Lycopene <=> gamma-Carotene (R05341, EC 5.5.1.19). Catalysed by lycopene beta-cyclase: crtY (IDJ81_14380).
2. gamma-Carotene <=> beta-Carotene (R03824, EC 5.5.1.19). Catalysed by lycopene beta-cyclase: crtY.
3. beta-Carotene <=> beta-Cryptoxanthin. beta-Carotene + 2 Reduced ferredoxin + H+ + Oxygen <=> beta-Cryptoxanthin + 2 Oxidized ferredoxin + H2O (R07558, EC 1.14.15.24). Catalysed by beta-carotene 3-hydroxylase: IDJ81_04550.
4. beta-Cryptoxanthin <=> Zeaxanthin. beta-Cryptoxanthin + 2 Reduced ferredoxin + H+ + Oxygen <=> Zeaxanthin + 2 Oxidized ferredoxin + H2O (R07559, EC 1.14.15.24). Catalysed by beta-carotene 3-hydroxylase: IDJ81_04550.

Phenylalanine biosynthesis, chorismate => phenylpyruvate => phenylalanine (module M00024, complete in this genome):
1. Chorismate <=> Prephenate (R01715, EC 5.4.99.5). Catalysed by chorismate mutase: IDJ81_08435.
2. Prephenate <=> Phenylpyruvate. Prephenate <=> Phenylpyruvate + H2O + CO2 (R01373, EC 4.2.1.51). Catalysed by prephenate dehydratase: IDJ81_13900.
3. Phenylpyruvate <=> L-Phenylalanine. L-Phenylalanine + 2-Oxoglutarate <=> Phenylpyruvate + L-Glutamate (R00694, EC 2.6.1.57, 2.6.1.9). Catalysed by histidinol-phosphate aminotransferase: IDJ81_06480; aromatic-amino-acid transaminase: IDJ81_00875.

Tyrosine biosynthesis, chorismate => arogenate => tyrosine (module M00040, complete in this genome):
1. Chorismate <=> Prephenate. Reaction R01715 (IDJ81_08435), as in step 1 of module M00024.
2. Prephenate <=> L-Arogenate. Oxaloacetate + L-Arogenate <=> L-Aspartate + Prephenate (R01731, EC 2.6.1.57). Catalysed by aromatic-amino-acid transaminase: IDJ81_00875.
3. L-Arogenate <=> L-Tyrosine. L-Arogenate + NAD+ <=> L-Tyrosine + CO2 + NADH + H+ (R00732, EC 1.3.1.43). Catalysed by cyclohexadieny/prephenate dehydrogenase: IDJ81_06475.

Cysteine biosynthesis, serine => cysteine (module M00021, complete in this genome):
1. L-Serine <=> O-Acetyl-L-serine. L-Serine + Acetyl-CoA <=> O-Acetyl-L-serine + CoA (R00586, EC 2.3.1.30). Catalysed by serine O-acetyltransferase: IDJ81_09720.
2. O-Acetyl-L-serine + Hydrogen sulfide <=> L-Cysteine. O-Acetyl-L-serine + Hydrogen sulfide <=> L-Cysteine + Acetate (R00897, EC 2.5.1.47). Catalysed by cysteine synthase: IDJ81_07705, cysK (IDJ81_12205).

Riboflavin biosynthesis, plants and bacteria, GTP => riboflavin/FMN/FAD (module M00125, partly present):
1. GTP <=> 2,5-Diamino-6-(5-phospho-D-ribosylamino)pyrimidin-4(3H)-one. GTP + 4 H2O <=> Formate + 2,5-Diamino-6-(5-phospho-D-ribosylamino)pyrimidin-4(3H)-one + 2 Orthophosphate (R00425, EC 3.5.4.25). Catalysed by GTP cyclohydrolase II: ribA (IDJ81_01890); 3,4-dihydroxy 2-butanone 4-phosphate synthase / GTP cyclohydrolase II: IDJ81_06925, ribB (IDJ81_09365).
2. 2,5-Diamino-6-(5-phospho-D-ribosylamino)pyrimidin-4(3H)-one <=> 5-Amino-6-(5'-phosphoribosylamino)uracil. 2,5-Diamino-6-(5-phospho-D-ribosylamino)pyrimidin-4(3H)-one + H2O <=> 5-Amino-6-(5'-phosphoribosylamino)uracil + Ammonia (R03459, EC 3.5.4.26). Catalysed by diaminohydroxyphosphoribosylaminopyrimidine deaminase / 5-amino-6-(5-phosphoribosylamino)uracil reductase: ribD (IDJ81_00860).
3. 5-Amino-6-(5'-phosphoribosylamino)uracil <=> 5-Amino-6-(5'-phospho-D-ribitylamino)uracil. 5-Amino-6-(5'-phospho-D-ribitylamino)uracil + NADP+ <=> 5-Amino-6-(5'-phosphoribosylamino)uracil + NADPH + H+ (R03458, EC 1.1.1.193). Catalysed by diaminohydroxyphosphoribosylaminopyrimidine deaminase / 5-amino-6-(5-phosphoribosylamino)uracil reductase: ribD.
4. 5-Amino-6-(5'-phospho-D-ribitylamino)uracil <=> 5-Amino-6-(1-D-ribitylamino)uracil. Reaction R07280. No gene is listed for this step.
5. New starting compound: D-Ribulose 5-phosphate <=> L-3,4-Dihydroxybutan-2-one 4-phosphate. D-Ribulose 5-phosphate <=> L-3,4-Dihydroxybutan-2-one 4-phosphate + Formate (R07281, EC 4.1.99.12). Catalysed by 3,4-dihydroxy 2-butanone 4-phosphate synthase / GTP cyclohydrolase II: IDJ81_06925, ribB.
6. 5-Amino-6-(1-D-ribitylamino)uracil + L-3,4-Dihydroxybutan-2-one 4-phosphate <=> 6,7-Dimethyl-8-(D-ribityl)lumazine. 5-Amino-6-(1-D-ribitylamino)uracil + L-3,4-Dihydroxybutan-2-one 4-phosphate <=> 6,7-Dimethyl-8-(D-ribityl)lumazine + 2 H2O + Orthophosphate (R04457, EC 2.5.1.78). Catalysed by 6,7-dimethyl-8-ribityllumazine synthase: IDJ81_10785.
7. 6,7-Dimethyl-8-(D-ribityl)lumazine <=> Riboflavin. 2 6,7-Dimethyl-8-(D-ribityl)lumazine <=> Riboflavin + 5-Amino-6-(1-D-ribitylamino)uracil (R00066, EC 2.5.1.9). Catalysed by riboflavin synthase: IDJ81_00865.
8. Riboflavin <=> FMN. ATP + Riboflavin <=> ADP + FMN (R00549, EC 2.7.1.26). Catalysed by riboflavin kinase / FMN adenylyltransferase: IDJ81_03800.
9. FMN <=> FAD. ATP + FMN <=> Diphosphate + FAD (R00161, EC 2.7.7.2). Catalysed by riboflavin kinase / FMN adenylyltransferase: IDJ81_03800.

Histidine biosynthesis, PRPP => histidine (module M00026, partly present):
1. 5-Phospho-alpha-D-ribose 1-diphosphate <=> 1-(5-Phospho-D-ribosyl)-ATP. 1-(5-Phospho-D-ribosyl)-ATP + Diphosphate <=> ATP + 5-Phospho-alpha-D-ribose 1-diphosphate (R01071, EC 2.4.2.17). Catalysed by ATP phosphoribosyltransferase: IDJ81_07495; ATP phosphoribosyltransferase regulatory subunit: IDJ81_08855.
2. 1-(5-Phospho-D-ribosyl)-ATP <=> Phosphoribosyl-AMP. 1-(5-Phospho-D-ribosyl)-ATP + H2O <=> Phosphoribosyl-AMP + Diphosphate (R04035, EC 3.6.1.31). Catalysed by phosphoribosyl-ATP pyrophosphohydrolase: IDJ81_09640.
3. Phosphoribosyl-AMP <=> 5-(5-Phospho-D-ribosylaminoformimino)-1-(5-phosphoribosyl)-imidazole-4-carboxamide. Phosphoribosyl-AMP + H2O <=> 5-(5-Phospho-D-ribosylaminoformimino)-1-(5-phosphoribosyl)-imidazole-4-carboxamide (R04037, EC 3.5.4.19). Catalysed by phosphoribosyl-AMP cyclohydrolase: hisI (IDJ81_11580).
4. 5-(5-Phospho-D-ribosylaminoformimino)-1-(5-phosphoribosyl)-imidazole-4-carboxamide <=> N-(5'-Phospho-D-1'-ribulosylformimino)-5-amino-1-(5''-phospho-D-ribosyl)-4-imidazolecarboxamide (R04640, EC 5.3.1.16). Catalysed by phosphoribosylformimino-5-aminoimidazole carboxamide ribotide isomerase: hisA (IDJ81_09625).
5. N-(5'-Phospho-D-1'-ribulosylformimino)-5-amino-1-(5''-phospho-D-ribosyl)-4-imidazolecarboxamide <=> D-erythro-1-(Imidazol-4-yl)glycerol 3-phosphate. N-(5'-Phospho-D-1'-ribulosylformimino)-5-amino-1-(5''-phospho-D-ribosyl)-4-imidazolecarboxamide + L-Glutamine <=> D-erythro-1-(Imidazol-4-yl)glycerol 3-phosphate + 1-(5'-Phosphoribosyl)-5-amino-4-imidazolecarboxamide + L-Glutamate (R04558, EC 4.3.2.10). Catalysed by imidazole glycerol-phosphate synthase subunit HisF: hisF (IDJ81_09630); imidazole glycerol-phosphate synthase subunit HisH: hisH (IDJ81_09620).
6. D-erythro-1-(Imidazol-4-yl)glycerol 3-phosphate <=> 3-(Imidazol-4-yl)-2-oxopropyl phosphate. D-erythro-1-(Imidazol-4-yl)glycerol 3-phosphate <=> 3-(Imidazol-4-yl)-2-oxopropyl phosphate + H2O (R03457, EC 4.2.1.19). Catalysed by imidazoleglycerol-phosphate dehydratase: hisB (IDJ81_09615).
7. 3-(Imidazol-4-yl)-2-oxopropyl phosphate <=> L-Histidinol phosphate. L-Histidinol phosphate + 2-Oxoglutarate <=> 3-(Imidazol-4-yl)-2-oxopropyl phosphate + L-Glutamate (R03243, EC 2.6.1.9). Catalysed by histidinol-phosphate aminotransferase: IDJ81_06480.
8. L-Histidinol phosphate <=> L-Histidinol. L-Histidinol phosphate + H2O <=> L-Histidinol + Orthophosphate (R03013, EC 3.1.3.15). Catalysed by histidinol-phosphatase: hisN (IDJ81_04015).
9. L-Histidinol <=> L-Histidinal. Reaction R03012. No gene is listed for this step.
10. L-Histidinal <=> L-Histidine. Reaction R01163. No gene is listed for this step.

Heme biosynthesis, plants and bacteria, glutamate => heme (module M00121, partly present):
1. L-Glutamate <=> L-Glutamyl-tRNA(Glu). tRNA(Glu) + L-Glutamate + ATP <=> L-Glutamyl-tRNA(Glu) + Diphosphate + AMP (R05578, EC 6.1.1.17). Catalysed by glutamyl-tRNA synthetase: IDJ81_06495, IDJ81_11220.
2. L-Glutamyl-tRNA(Glu) <=> (S)-4-Amino-5-oxopentanoate. Reaction R04109. No gene is listed for this step.
3. (S)-4-Amino-5-oxopentanoate <=> 5-Aminolevulinate. Reaction R02272. No gene is listed for this step.
4. 5-Aminolevulinate <=> Porphobilinogen. 2 5-Aminolevulinate <=> Porphobilinogen + 2 H2O (R00036, EC 4.2.1.24). Catalysed by porphobilinogen synthase: hemB (IDJ81_02565).
5. Porphobilinogen <=> Hydroxymethylbilane. 4 Porphobilinogen + H2O <=> Hydroxymethylbilane + 4 Ammonia (R00084, EC 2.5.1.61). Catalysed by hydroxymethylbilane synthase: hemC (IDJ81_05615).
6. Hydroxymethylbilane <=> Uroporphyrinogen III. Hydroxymethylbilane <=> Uroporphyrinogen III + H2O (R03165, EC 4.2.1.75). Catalysed by uroporphyrinogen-III synthase: IDJ81_05620.
7. Uroporphyrinogen III <=> Coproporphyrinogen III. Uroporphyrinogen III <=> Coproporphyrinogen III + 4 CO2 (R03197, EC 4.1.1.37). Catalysed by uroporphyrinogen decarboxylase: IDJ81_02715.
8. Coproporphyrinogen III <=> Protoporphyrinogen IX. Coproporphyrinogen III + Oxygen <=> Protoporphyrinogen IX + 2 CO2 + 2 H2O (R03220, EC 1.3.3.3). Catalysed by coproporphyrinogen III oxidase: hemF (IDJ81_12985). Alternatively: Coproporphyrinogen III + 2 S-Adenosyl-L-methionine <=> Protoporphyrinogen IX + 2 CO2 + 2 L-Methionine + 2 5'-Deoxyadenosine (R06895, EC 1.3.98.3). Catalysed by oxygen-independent coproporphyrinogen III oxidase: hemN (IDJ81_00205).
9. Protoporphyrinogen IX => Protoporphyrin. Protoporphyrinogen IX + 3 Acceptor <=> Protoporphyrin + 3 Reduced acceptor (R12605, EC 1.3.99.-). Catalysed by protoporphyrinogen IX oxidase: IDJ81_02710.
10. Protoporphyrin <=> Heme. Protoporphyrin + Fe2+ <=> Heme + 2 H+ (R00310, EC 4.98.1.1). Catalysed by protoporphyrin/coproporphyrin ferrochelatase: IDJ81_01255.

C5 isoprenoid biosynthesis, non-mevalonate pathway (module M00096, partly present):
1. D-Glyceraldehyde 3-phosphate + Pyruvate <=> 1-Deoxy-D-xylulose 5-phosphate. Pyruvate + D-Glyceraldehyde 3-phosphate <=> 1-Deoxy-D-xylulose 5-phosphate + CO2 (R05636, EC 2.2.1.7). Catalysed by 1-deoxy-D-xylulose-5-phosphate synthase: IDJ81_03630.
2. 1-Deoxy-D-xylulose 5-phosphate <=> 2-C-Methyl-D-erythritol 4-phosphate. 2-C-Methyl-D-erythritol 4-phosphate + NADP+ <=> 1-Deoxy-D-xylulose 5-phosphate + NADPH + H+ (R05688, EC 1.1.1.267). Catalysed by 1-deoxy-D-xylulose-5-phosphate reductoisomerase: IDJ81_08600.
3. 2-C-Methyl-D-erythritol 4-phosphate <=> 4-(Cytidine 5'-diphospho)-2-C-methyl-D-erythritol. 2-C-Methyl-D-erythritol 4-phosphate + CTP <=> 4-(Cytidine 5'-diphospho)-2-C-methyl-D-erythritol + Diphosphate (R05633, EC 2.7.7.60). Catalysed by 2-C-methyl-D-erythritol 4-phosphate cytidylyltransferase / 2-C-methyl-D-erythritol 2,4-cyclodiphosphate synthase: IDJ81_10690.
4. 4-(Cytidine 5'-diphospho)-2-C-methyl-D-erythritol <=> 2-Phospho-4-(cytidine 5'-diphospho)-2-C-methyl-D-erythritol. 4-(Cytidine 5'-diphospho)-2-C-methyl-D-erythritol + ATP <=> 2-Phospho-4-(cytidine 5'-diphospho)-2-C-methyl-D-erythritol + ADP (R05634, EC 2.7.1.148). Catalysed by 4-diphosphocytidyl-2-C-methyl-D-erythritol kinase: IDJ81_11540.
5. 2-Phospho-4-(cytidine 5'-diphospho)-2-C-methyl-D-erythritol <=> 2-C-Methyl-D-erythritol 2,4-cyclodiphosphate. 2-Phospho-4-(cytidine 5'-diphospho)-2-C-methyl-D-erythritol <=> 2-C-Methyl-D-erythritol 2,4-cyclodiphosphate + CMP (R05637, EC 4.6.1.12). Catalysed by 2-C-methyl-D-erythritol 4-phosphate cytidylyltransferase / 2-C-methyl-D-erythritol 2,4-cyclodiphosphate synthase: IDJ81_10690.
6. 2-C-Methyl-D-erythritol 2,4-cyclodiphosphate <=> 1-Hydroxy-2-methyl-2-butenyl 4-diphosphate. 2-C-Methyl-D-erythritol 2,4-cyclodiphosphate + 2 Reduced ferredoxin <=> 1-Hydroxy-2-methyl-2-butenyl 4-diphosphate + H2O + 2 Oxidized ferredoxin (R08689, EC 1.17.7.1). Catalysed by (E)-4-hydroxy-3-methylbut-2-enyl-diphosphate synthase: ispG (IDJ81_15140). Alternatively: 1-Hydroxy-2-methyl-2-butenyl 4-diphosphate + H2O + Oxidized flavodoxin <=> 2-C-Methyl-D-erythritol 2,4-cyclodiphosphate + Reduced flavodoxin (R10859, EC 1.17.7.3). Catalysed by (E)-4-hydroxy-3-methylbut-2-enyl-diphosphate synthase: ispG.
7. 1-Hydroxy-2-methyl-2-butenyl 4-diphosphate <=> Isopentenyl diphosphate. 1-Hydroxy-2-methyl-2-butenyl 4-diphosphate + 2 Reduced ferredoxin + 2 H+ <=> Isopentenyl diphosphate + 2 Oxidized ferredoxin + H2O (R05884, EC 1.17.7.4). Catalysed by 4-hydroxy-3-methylbut-2-en-1-yl diphosphate reductase: ispH (IDJ81_14730).
8. Isopentenyl diphosphate <=> Dimethylallyl diphosphate. Reaction R01123. No gene is listed for this step.

Lysine biosynthesis, DAP aminotransferase pathway, aspartate => lysine (module M00527, partly present):
1. L-Aspartate <=> 4-Phospho-L-aspartate. Reaction R00480 (IDJ81_06585), as in step 1 of module M00018.
2. 4-Phospho-L-aspartate <=> L-Aspartate 4-semialdehyde. Reaction R02291 (IDJ81_10275), as in step 2 of module M00018.
3. L-Aspartate 4-semialdehyde <=> (2S,4S)-4-Hydroxy-2,3,4,5-tetrahydrodipicolinate. L-Aspartate 4-semialdehyde + Pyruvate <=> (2S,4S)-4-Hydroxy-2,3,4,5-tetrahydrodipicolinate + H2O (R10147, EC 4.3.3.7). Catalysed by 4-hydroxy-tetrahydrodipicolinate synthase: IDJ81_09940.
4. (2S,4S)-4-Hydroxy-2,3,4,5-tetrahydrodipicolinate <=> 2,3,4,5-Tetrahydrodipicolinate. 2,3,4,5-Tetrahydrodipicolinate + NAD+ + H2O <=> (2S,4S)-4-Hydroxy-2,3,4,5-tetrahydrodipicolinate + NADH + H+ (R04198, EC 1.17.1.8). Catalysed by 4-hydroxy-tetrahydrodipicolinate reductase: IDJ81_00030. Alternatively: 2,3,4,5-Tetrahydrodipicolinate + NADP+ + H2O <=> (2S,4S)-4-Hydroxy-2,3,4,5-tetrahydrodipicolinate + NADPH + H+ (R04199, EC 1.17.1.8). Catalysed by 4-hydroxy-tetrahydrodipicolinate reductase: IDJ81_00030.
5. 2,3,4,5-Tetrahydrodipicolinate <=> LL-2,6-Diaminoheptanedioate. Reaction R07613. No gene is listed for this step.
6. LL-2,6-Diaminoheptanedioate <=> meso-2,6-Diaminoheptanedioate (R02735, EC 5.1.1.7). Catalysed by diaminopimelate epimerase: IDJ81_08700.
7. meso-2,6-Diaminoheptanedioate <=> L-Lysine. meso-2,6-Diaminoheptanedioate <=> L-Lysine + CO2 (R00451, EC 4.1.1.20). Catalysed by diaminopimelate decarboxylase: lysA (IDJ81_08895), IDJ81_11485.

Ubiquinone biosynthesis, prokaryotes, chorismate (+ polyprenyl-PP) => ubiquinol (module M00117, partly present):
1. Chorismate <=> 4-Hydroxybenzoate. Reaction R01302. No gene is listed for this step.
2. 4-Hydroxybenzoate + all-trans-Polyprenyl diphosphate <=> 4-Hydroxy-3-polyprenylbenzoate. all-trans-Polyprenyl diphosphate + 4-Hydroxybenzoate <=> 4-Hydroxy-3-polyprenylbenzoate + Diphosphate (R05000, EC 2.5.1.39). Catalysed by 4-hydroxybenzoate polyprenyltransferase: IDJ81_00410.
3. 4-Hydroxy-3-polyprenylbenzoate <=> 2-Polyprenylphenol. Reaction R04985. No gene is listed for this step.
4. 2-Polyprenylphenol <=> 2-Polyprenyl-6-hydroxyphenol. Reaction R08768. No gene is listed for this step.
5. 2-Polyprenyl-6-hydroxyphenol <=> 2-Polyprenyl-6-methoxyphenol. 2-Polyprenyl-6-hydroxyphenol + S-Adenosyl-L-methionine <=> 2-Polyprenyl-6-methoxyphenol + S-Adenosyl-L-homocysteine (R08769, EC 2.1.1.222). Catalysed by 2-polyprenyl-6-hydroxyphenyl methylase / 3-demethylubiquinone-9 3-methyltransferase: ubiG (IDJ81_06580).
6. 2-Polyprenyl-6-methoxyphenol <=> 2-Methoxy-6-all-trans-polyprenyl-1,4-benzoquinol. 2-Polyprenyl-6-methoxyphenol + Oxygen <=> 2-Methoxy-6-all-trans-polyprenyl-1,4-benzoquinol + H2O (R12658, EC 1.14.13.-). Catalysed by 2-octaprenyl-6-methoxyphenol hydroxylase: IDJ81_05630.
7. 2-Methoxy-6-all-trans-polyprenyl-1,4-benzoquinol <=> 5-Methoxy-2-methyl-3-(all-trans-polyprenyl)benzene-1,4-diol. S-Adenosyl-L-methionine + 2-Methoxy-6-all-trans-polyprenyl-1,4-benzoquinol <=> S-Adenosyl-L-homocysteine + 5-Methoxy-2-methyl-3-(all-trans-polyprenyl)benzene-1,4-diol (R09737, EC 2.1.1.201). Catalysed by demethylmenaquinone methyltransferase / 2-methoxy-6-polyprenyl-1,4-benzoquinol methylase: IDJ81_15300.
8. 5-Methoxy-2-methyl-3-(all-trans-polyprenyl)benzene-1,4-diol <=> 3-Demethylubiquinol. 5-Methoxy-2-methyl-3-(all-trans-polyprenyl)benzene-1,4-diol + Reduced acceptor + Oxygen <=> 3-Demethylubiquinol + Acceptor + H2O (R12067, EC 1.14.99.60). Catalysed by 3-demethoxyubiquinol 3-hydroxylase: IDJ81_02430.
9. 3-Demethylubiquinol <=> Ubiquinol. S-Adenosyl-L-methionine + 3-Demethylubiquinol <=> S-Adenosyl-L-homocysteine + Ubiquinol (R12657, EC 2.1.1.64). Catalysed by 2-polyprenyl-6-hydroxyphenyl methylase / 3-demethylubiquinone-9 3-methyltransferase: ubiG.

Siroheme biosynthesis, glutamyl-tRNA => siroheme (module M00846, partly present):
1. L-Glutamyl-tRNA(Glu) <=> (S)-4-Amino-5-oxopentanoate. Reaction R04109. No gene is listed for this step.
2. (S)-4-Amino-5-oxopentanoate <=> 5-Aminolevulinate. Reaction R02272. No gene is listed for this step.
3. 5-Aminolevulinate <=> Porphobilinogen. Reaction R00036 (hemB), as in step 4 of module M00121.
4. Porphobilinogen <=> Hydroxymethylbilane. Reaction R00084 (hemC), as in step 5 of module M00121.
5. Hydroxymethylbilane <=> Uroporphyrinogen III. Reaction R03165 (IDJ81_05620), as in step 6 of module M00121.
6. Uroporphyrinogen III <=> Precorrin 2. 2 S-Adenosyl-L-methionine + Uroporphyrinogen III <=> 2 S-Adenosyl-L-homocysteine + Precorrin 2 (R03194, EC 2.1.1.107). Catalysed by uroporphyrin-III C-methyltransferase / precorrin-2 dehydrogenase / sirohydrochlorin ferrochelatase: IDJ81_08890; uroporphyrin-III C-methyltransferase: cobA (IDJ81_08765).
7. Precorrin 2 <=> Sirohydrochlorin. Precorrin 2 + NAD+ <=> Sirohydrochlorin + NADH + H+ (R03947, EC 1.3.1.76). Catalysed by uroporphyrin-III C-methyltransferase / precorrin-2 dehydrogenase / sirohydrochlorin ferrochelatase: IDJ81_08890.
8. Sirohydrochlorin <=> Siroheme. Siroheme + 2 H+ <=> Fe2+ + Sirohydrochlorin (R02864, EC 4.99.1.4). Catalysed by uroporphyrin-III C-methyltransferase / precorrin-2 dehydrogenase / sirohydrochlorin ferrochelatase: IDJ81_08890.

Ornithine-ammonia cycle (module M00978, partly present):
1. Ammonia <=> L-Glutamine. ATP + L-Glutamate + Ammonia <=> ADP + Orthophosphate + L-Glutamine (R00253, EC 6.3.1.2). Catalysed by glutamine synthetase: glnA (IDJ81_07620).
2. L-Glutamine <=> Carbamoyl phosphate. 2 ATP + L-Glutamine + HCO3- + H2O <=> 2 ADP + Orthophosphate + L-Glutamate + Carbamoyl phosphate (R00575, EC 6.3.5.5). Catalysed by carbamoyl-phosphate synthase large subunit: carB (IDJ81_10830); carbamoyl-phosphate synthase small subunit: carA (IDJ81_10835).
3. Carbamoyl phosphate <=> L-Citrulline. Carbamoyl phosphate + L-Ornithine <=> Orthophosphate + L-Citrulline (R01398, EC 2.1.3.3). Catalysed by ornithine carbamoyltransferase: argF (IDJ81_01790).
4. L-Citrulline <=> N-(L-Arginino)succinate. ATP + L-Citrulline + L-Aspartate <=> AMP + Diphosphate + N-(L-Arginino)succinate (R01954, EC 6.3.4.5). Catalysed by argininosuccinate synthase: IDJ81_09875.
5. N-(L-Arginino)succinate <=> L-Arginine. N-(L-Arginino)succinate <=> Fumarate + L-Arginine (R01086, EC 4.3.2.1). Catalysed by argininosuccinate lyase: argH (IDJ81_08905).
6. L-Arginine <=> CO2 + Ammonia. Reaction R13308. No gene is listed for this step.

Pantothenate biosynthesis, valine/L-aspartate => pantothenate (module M00119, partly present):
1. L-Valine <=> 3-Methyl-2-oxobutanoic acid. Reaction R01214 (IDJ81_04190, IDJ81_09135), as in step 5 of module M00019.
2. 3-Methyl-2-oxobutanoic acid <=> 2-Dehydropantoate. 5,10-Methylenetetrahydrofolate + 3-Methyl-2-oxobutanoic acid + H2O <=> Tetrahydrofolate + 2-Dehydropantoate (R01226, EC 2.1.2.11). Catalysed by 3-methyl-2-oxobutanoate hydroxymethyltransferase: panB (IDJ81_11070).
3. 2-Dehydropantoate <=> (R)-Pantoate. Reaction R02472. No gene is listed for this step.
4. New starting compound: L-Aspartate <=> beta-Alanine. Reaction R00489. No gene is listed for this step.
5. (R)-Pantoate + beta-Alanine <=> Pantothenate. ATP + (R)-Pantoate + beta-Alanine <=> AMP + Diphosphate + Pantothenate (R02473, EC 6.3.2.1). Catalysed by pantoate--beta-alanine ligase: IDJ81_03940.

C10-C20 isoprenoid biosynthesis, bacteria (module M00364, partly present):
1. Dimethylallyl diphosphate + Isopentenyl diphosphate <=> Geranyl diphosphate. Dimethylallyl diphosphate + Isopentenyl diphosphate <=> Diphosphate + Geranyl diphosphate (R01658, EC 2.5.1.1). Catalysed by farnesyl diphosphate synthase: IDJ81_10925.
2. Geranyl diphosphate + Isopentenyl diphosphate <=> trans,trans-Farnesyl diphosphate. Geranyl diphosphate + Isopentenyl diphosphate <=> Diphosphate + trans,trans-Farnesyl diphosphate (R02003, EC 2.5.1.10). Catalysed by farnesyl diphosphate synthase: IDJ81_10925.
3. trans,trans-Farnesyl diphosphate + Isopentenyl diphosphate <=> Geranylgeranyl diphosphate. Reaction R02061. No gene is listed for this step.

Lutein biosynthesis, plants, lycopene => lutein (module M01040, partly present):
1. Lycopene <=> delta-Carotene. Reaction R06963. No gene is listed for this step.
2. delta-Carotene <=> alpha-Carotene (R06962, EC 5.5.1.19). Catalysed by lycopene beta-cyclase: crtY.
3. alpha-Carotene <=> Zeinoxanthin. alpha-Carotene + 2 Reduced ferredoxin + H+ + Oxygen <=> Zeinoxanthin + 2 Oxidized ferredoxin + H2O (R07530, EC 1.14.15.24). Catalysed by beta-carotene 3-hydroxylase: IDJ81_04550.
4. Zeinoxanthin <=> Lutein. Reaction R07531. No gene is listed for this step.

Further reactions:
- 3-Oxo-OPC8-CoA <=> OPC6-CoA. OPC6-CoA + Acetyl-CoA <=> CoA + 3-Oxo-OPC8-CoA (R07891, EC 2.3.1.16). Catalysed by acetyl-CoA acyltransferase: IDJ81_01995, IDJ81_14815.
- 3-Oxo-OPC6-CoA <=> OPC4-CoA. OPC4-CoA + Acetyl-CoA <=> CoA + 3-Oxo-OPC6-CoA (R07895, EC 2.3.1.16). Catalysed by acetyl-CoA acyltransferase: IDJ81_01995, IDJ81_14815.
- 3-Oxo-OPC4-CoA <=> (+)-7-Isojasmonic acid CoA. (+)-7-Isojasmonic acid CoA + Acetyl-CoA <=> CoA + 3-Oxo-OPC4-CoA (R07899, EC 2.3.1.16). Catalysed by acetyl-CoA acyltransferase: IDJ81_01995, IDJ81_14815.
- Acetyl-CoA <=> Acetoacetyl-CoA. 2 Acetyl-CoA <=> CoA + Acetoacetyl-CoA (R00238, EC 2.3.1.16, 2.3.1.9). Catalysed by acetyl-CoA C-acetyltransferase: IDJ81_00200, IDJ81_01930, IDJ81_04360, IDJ81_04400, IDJ81_04430, IDJ81_11365, IDJ81_14595, IDJ81_14605; acetyl-CoA acyltransferase: IDJ81_01995, IDJ81_14815.
- 2-Phosphoglycolate <=> Glycolate. 2-Phosphoglycolate + H2O <=> Glycolate + Orthophosphate (R01334, EC 3.1.3.18). Catalysed by phosphoglycolate phosphatase: IDJ81_09740, IDJ81_14920.
- Glycine <=> L-Serine. 5,10-Methylenetetrahydrofolate + Glycine + H2O <=> Tetrahydrofolate + L-Serine (R00945, EC 2.1.2.1). Catalysed by glycine hydroxymethyltransferase: IDJ81_10870.
- Hydroxypyruvate <=> D-Glycerate. D-Glycerate + NAD+ <=> Hydroxypyruvate + NADH + H+ (R01388, EC 1.1.1.26). Catalysed by glyoxylate reductase: IDJ81_11375.
- D-Glycerate <=> 3-Phospho-D-glycerate. ATP + D-Glycerate <=> ADP + 3-Phospho-D-glycerate (R01514, EC 2.7.1.31). Catalysed by D-glycerate 3-kinase: IDJ81_03455.
- Glycine <=> Ammonia. Glycine + Tetrahydrofolate + NAD+ <=> 5,10-Methylenetetrahydrofolate + Ammonia + CO2 + NADH + H+ (R01221, EC 1.4.1.27). Catalysed by glycine cleavage system P protein (glycine dehydrogenase) subunit 1: gcvPA (IDJ81_07305); glycine cleavage system P protein (glycine dehydrogenase) subunit 2: gcvPB (IDJ81_07310); dihydrolipoyl dehydrogenase: lpdA (IDJ81_11980), lpdA (IDJ81_13150); glycine cleavage system T protein (aminomethyltransferase): gcvT (IDJ81_07295); glycine cleavage system H protein: gcvH (IDJ81_07300).
- Demethylmenaquinol <=> Menaquinol. Demethylmenaquinol + S-Adenosyl-L-methionine <=> Menaquinol + S-Adenosyl-L-homocysteine (R09736, EC 2.1.1.163). Catalysed by demethylmenaquinone methyltransferase / 2-methoxy-6-polyprenyl-1,4-benzoquinol methylase: IDJ81_15300.
- 3,4-Dihydroxy-L-phenylalanine <=> 4,5-seco-Dopa. 3,4-Dihydroxy-L-phenylalanine + Oxygen <=> 4,5-seco-Dopa (R08836, EC 1.13.11.-). Catalysed by 4,5-DOPA dioxygenase extradiol: ygiD (IDJ81_01230).
- D-Fructose 6-phosphate <=> D-Mannose 6-phosphate. D-Mannose 6-phosphate <=> D-Fructose 6-phosphate (R00772, EC 5.3.1.8). Catalysed by mannose-6-phosphate isomerase: IDJ81_05405; mannose-1-phosphate guanylyltransferase / mannose-6-phosphate isomerase: IDJ81_05400.
- D-Mannose 6-phosphate <=> D-Mannose 1-phosphate (R01818, EC 5.4.2.8). Catalysed by phosphomannomutase: IDJ81_03955.
- D-Mannose 1-phosphate <=> GDP-mannose. GTP + D-Mannose 1-phosphate <=> Diphosphate + GDP-mannose (R00885, EC 2.7.7.13). Catalysed by mannose-1-phosphate guanylyltransferase / mannose-6-phosphate isomerase: IDJ81_05400.
- L-Galactose <=> L-Galactono-1,4-lactone. L-Galactose + NAD+ <=> L-Galactono-1,4-lactone + NADH + H+ (R07675, EC 1.1.1.122). Catalysed by D-threo-aldose 1-dehydrogenase: IDJ81_03485.
- Glycine <=> 5-Aminolevulinate. Succinyl-CoA + Glycine <=> 5-Aminolevulinate + CoA + CO2 (R00830, EC 2.3.1.37). Catalysed by 5-aminolevulinate synthase: hemA (IDJ81_12695).
- Anthraniloyl-CoA <=> 2-Methylquinolin-4-ol. Anthraniloyl-CoA + 2 Malonyl-CoA <=> 2-Methylquinolin-4-ol + 3 CO2 + 3 CoA (R12049, EC 2.3.1.-). Catalysed by acyl carrier protein: IDJ81_01670, IDJ81_07865, IDJ81_11500.
- Indoleglycerol phosphate <=> Indole. Indoleglycerol phosphate <=> Indole + D-Glyceraldehyde 3-phosphate (R02340, EC 4.2.1.20). Catalysed by tryptophan synthase alpha chain: IDJ81_10085; tryptophan synthase beta chain: trpB.
- L-Methionine <=> S-Adenosyl-L-methionine. Orthophosphate + Diphosphate + S-Adenosyl-L-methionine <=> ATP + L-Methionine + H2O (R00177, EC 2.5.1.6). Catalysed by S-adenosylmethionine synthetase: IDJ81_01455.
